Toluene degradation in Staphylococcus caprae
Subsystem of 29380.14 (emmamglass/ProbioticsAndWomensHealth), a genome-scale metabolic model of Staphylococcus caprae. It holds 3 reactions and 2 genes.
The model file names no subsystems; reactions are grouped by the subsystem or pathway that their identifiers have in BiGG, VMH, KEGG or MetaCyc, so a group may be only a fragment of its pathway.
Identifiers like llu:AKJ09_01258 are KEGG genes, often of other species, which seem to stand in for this genome's matching genes.

1. Dienelactone Hydrolase, EC 3.1.1.45
   2-Chloro-5-methyl-cis-dienelactone + H2O <-> 2-Chloro-5-methylmaleylacetate + H+  (cytosol)
   Genes: llu:AKJ09_01258

2. Dienelactone Hydrolase, EC 3.1.1.45
   3-Chloro-2-methylmaleylacetate + H+ -> 3-Chloro-2-methyldienelactone + H2O  (cytosol)
   Genes: llu:AKJ09_01258

3. Aromatic Alcohol:Nad+ Oxidoreductase, EC 1.1.1.90
   Phenylcarbinol + NAD <-> Benzaldehyde + NADH + H+  (cytosol)
   Genes: scar:DWB96_00485